One subsystem of Lactobacillus acidophilus CIRM-BIA 442 (Tjmoutinho/Lactobacillus), a genome-scale metabolic model of Lactobacillus acidophilus: 9 reactions and 9 genes.
The model file names no subsystems; reactions are grouped by the subsystem or pathway that their identifiers have in BiGG, VMH, KEGG or MetaCyc, so a group may be only a fragment of its pathway.

1. sn-Glycero-3-phosphocholine glycerophosphohydrolase, EC 3.1.4.2, 3.1.4.46
   H2O + Glycerophosphocholine -> H+ + Glycerol-3-phosphate + Choline  (cytosol)
   Genes: 1226677_._3_._peg_._122 or 1226677_._3_._peg_._442 or 1226677_._3_._peg_._495

2. sn-Glycerol-3-phosphate:NADP+ 2-oxidoreductase, EC 1.1.1.94
   NADP + Glycerol-3-phosphate <-> NADPH + H+ + Glycerone-phosphate  (cytosol)
   Genes: 1226677_._3_._peg_._667 or 1226677_._3_._peg_._667

3. sn-Glycerol-3-phosphate:NAD+ 2-oxidoreductase, EC 1.1.1.8, 1.1.1.94
   NAD + Glycerol-3-phosphate <-> NADH + H+ + Glycerone-phosphate  (cytosol)
   Genes: 1226677_._3_._peg_._667 or 1226677_._3_._peg_._667

4. Acyl-CoA:glycerone-phosphate O-acyltransferase, EC 2.3.1.42
   Glycerone-phosphate + Acyl-CoA <-> CoA + Acylglycerone phosphate  (cytosol)
   Genes: 1226677_._3_._peg_._1195

5. sn-Glycero-3-phosphoethanolamine glycerophosphohydrolase, EC 3.1.4.2, 3.1.4.46
   H2O + Glycerophosphoethanolamine <-> H+ + Glycerol-3-phosphate + Aminoethanol  (cytosol)
   Genes: 1226677_._3_._peg_._122 or 1226677_._3_._peg_._442 or 1226677_._3_._peg_._495

6. CTP:sn-glycerol-3-phosphate cytidylyltransferase, EC 2.7.7.39
   CTP + Glycerol-3-phosphate <-> PPi + CDPglycerol  (cytosol)
   Genes: 1226677_._3_._peg_._511

7. ethanolamine ammonia-lyase (acetaldehyde-forming), EC 4.3.1.7
   Aminoethanol <-> NH3 + Acetaldehyde  (cytosol)
   Genes: 1226677_._3_._peg_._1822

8. ATP:choline phosphotransferase, EC 2.7.1.32
   ATP + Choline <-> ADP + H+ + Phosphocholine  (cytosol)
   Genes: 1226677_._3_._peg_._1133

9. CTP:ethanolamine-phosphate cytidylyltransferase, EC 2.7.7.14
   CTP + Phosphoethanolamine <-> PPi + CDPethanolamine  (cytosol)
   Genes: 1226677_._3_._peg_._1476

Subsystem: Glycerophospholipid metabolism